A KEGG organism pathway
Organism: Eumetopias jubatus (Steller sea lion) (Eukaryotes > Animals > Mammals > Carnivora) (part 1 of 3)
Genes are placed on KEGG's reference pathway by orthology. The organism may not use every step.

[Reaction sequence 1]
Step 1: Glycine <=> 5-Aminolevulinate. Succinyl-CoA + Glycine <=> 5-Aminolevulinate + CoA + CO2 (R00830, EC 2.3.1.37). Catalysed by 5-aminolevulinate synthase: ALAS2 (114200784), ALAS1 (114225029).
Step 2: 5-Aminolevulinate <=> Porphobilinogen. 2 5-Aminolevulinate <=> Porphobilinogen + 2 H2O (R00036, EC 4.2.1.24). Catalysed by porphobilinogen synthase: ALAD (114212852).
Step 3: Porphobilinogen <=> Hydroxymethylbilane. 4 Porphobilinogen + H2O <=> Hydroxymethylbilane + 4 Ammonia (R00084, EC 2.5.1.61). Catalysed by hydroxymethylbilane synthase: HMBS (114211421).
Step 4: Hydroxymethylbilane <=> Uroporphyrinogen III. Hydroxymethylbilane <=> Uroporphyrinogen III + H2O (R03165, EC 4.2.1.75). Catalysed by uroporphyrinogen-III synthase: UROS (114221798).
Step 5: Uroporphyrinogen III <=> Coproporphyrinogen III. Uroporphyrinogen III <=> Coproporphyrinogen III + 4 CO2 (R03197, EC 4.1.1.37). Catalysed by uroporphyrinogen decarboxylase: UROD (114224230).
Step 6: Coproporphyrinogen III <=> Protoporphyrinogen IX. Coproporphyrinogen III + Oxygen <=> Protoporphyrinogen IX + 2 CO2 + 2 H2O (R03220, EC 1.3.3.3). Catalysed by coproporphyrinogen III oxidase: CPOX (114221106).
Step 7: Protoporphyrinogen IX <=> Protoporphyrin. Protoporphyrinogen IX + 3 Oxygen <=> Protoporphyrin + 3 Hydrogen peroxide (R03222, EC 1.3.3.4). Catalysed by protoporphyrinogen/coproporphyrinogen III oxidase: PPOX (114199200).
Step 8: Protoporphyrin <=> Heme. Protoporphyrin + Fe2+ <=> Heme + 2 H+ (R00310, EC 4.98.1.1). Catalysed by protoporphyrin/coproporphyrin ferrochelatase: FECH (114208838).

[Reaction sequence 2]
Step 1: Acetyl-CoA <=> Acetoacetyl-CoA. 2 Acetyl-CoA <=> CoA + Acetoacetyl-CoA (R00238, EC 2.3.1.16, 2.3.1.9). Catalysed by acetyl-CoA C-acetyltransferase: ACAT2 (114209259), ACAT1 (114211295); acetyl-CoA acyltransferase 2: ACAA2 (114205018); acetyl-CoA acyltransferase: HADHB (114205822); acetyl-CoA acyltransferase 1: ACAA1 (114212363).
Step 2: Acetoacetyl-CoA + Acetyl-CoA <=> (S)-3-Hydroxy-3-methylglutaryl-CoA. (S)-3-Hydroxy-3-methylglutaryl-CoA + CoA <=> Acetyl-CoA + H2O + Acetoacetyl-CoA (R01978, EC 2.3.3.10). Catalysed by hydroxymethylglutaryl-CoA synthase: HMGCS1 (114204795), HMGCS2 (114207937).
Step 3: (S)-3-Hydroxy-3-methylglutaryl-CoA <=> (R)-Mevalonate. (R)-Mevalonate + CoA + 2 NADP+ <=> (S)-3-Hydroxy-3-methylglutaryl-CoA + 2 NADPH + 2 H+ (R02082, EC 1.1.1.34). Catalysed by hydroxymethylglutaryl-CoA reductase (NADPH): HMGCR (114217572).
Step 4: (R)-Mevalonate <=> (R)-5-Phosphomevalonate. ATP + (R)-Mevalonate <=> ADP + (R)-5-Phosphomevalonate (R02245, EC 2.7.1.36). Catalysed by mevalonate kinase: MVK (114219130).
Step 5: (R)-5-Phosphomevalonate <=> (R)-5-Diphosphomevalonate. ATP + (R)-5-Phosphomevalonate <=> ADP + (R)-5-Diphosphomevalonate (R03245, EC 2.7.4.2). Catalysed by phosphomevalonate kinase: PMVK (114198722).
Step 6: (R)-5-Diphosphomevalonate <=> Isopentenyl diphosphate. ATP + (R)-5-Diphosphomevalonate <=> ADP + Orthophosphate + Isopentenyl diphosphate + CO2 (R01121, EC 4.1.1.33). Catalysed by diphosphomevalonate decarboxylase: MVD (114202765).
Step 7: Isopentenyl diphosphate <=> Dimethylallyl diphosphate (R01123, EC 5.3.3.2). Catalysed by isopentenyl-diphosphate Delta-isomerase: 114217765.

[Reaction sequence 3]
Step 1: Dimethylallyl diphosphate + Isopentenyl diphosphate <=> Geranyl diphosphate. Dimethylallyl diphosphate + Isopentenyl diphosphate <=> Diphosphate + Geranyl diphosphate (R01658, EC 2.5.1.1). Catalysed by farnesyl diphosphate synthase: FDPS (114198665); geranylgeranyl diphosphate synthase, type III: GGPS1 (114210231).
Step 2: Geranyl diphosphate + Isopentenyl diphosphate <=> trans,trans-Farnesyl diphosphate. Geranyl diphosphate + Isopentenyl diphosphate <=> Diphosphate + trans,trans-Farnesyl diphosphate (R02003, EC 2.5.1.10). Catalysed by farnesyl diphosphate synthase: FDPS; geranylgeranyl diphosphate synthase, type III: GGPS1.
Step 3: trans,trans-Farnesyl diphosphate + Isopentenyl diphosphate <=> Geranylgeranyl diphosphate. trans,trans-Farnesyl diphosphate + Isopentenyl diphosphate <=> Diphosphate + Geranylgeranyl diphosphate (R02061, EC 2.5.1.29). Catalysed by geranylgeranyl diphosphate synthase, type III: GGPS1.

[Reaction sequence 4 (genes listed for only part of it)]
Step 1: trans,trans-Farnesyl diphosphate <=> Presqualene diphosphate. 2 trans,trans-Farnesyl diphosphate <=> Diphosphate + Presqualene diphosphate (R00702, EC 2.5.1.21). Catalysed by farnesyl-diphosphate farnesyltransferase: FDFT1 (114217460).
Step 2: Presqualene diphosphate <=> Squalene. Presqualene diphosphate + NADPH + H+ <=> Diphosphate + Squalene + NADP+ (R02872, EC 2.5.1.21). Catalysed by farnesyl-diphosphate farnesyltransferase: FDFT1.
Step 3: Squalene <=> (S)-2,3-Epoxysqualene. Squalene + Oxygen + [Reduced NADPH---hemoprotein reductase] <=> (S)-2,3-Epoxysqualene + [Oxidized NADPH---hemoprotein reductase] + H2O (R02874, EC 1.14.14.17). Catalysed by squalene monooxygenase: SQLE (114211101).
Step 4: (S)-2,3-Epoxysqualene <=> Lanosterol (R03199, EC 5.4.99.7). Catalysed by lanosterol synthase: LSS (114201843).
Step 5: Lanosterol <=> 4,4-Dimethyl-5alpha-cholesta-8,14,24-trien-3beta-ol. Lanosterol + 3 [Reduced NADPH---hemoprotein reductase] + 3 Oxygen <=> 4,4-Dimethyl-5alpha-cholesta-8,14,24-trien-3beta-ol + Formate + 3 [Oxidized NADPH---hemoprotein reductase] + 4 H2O (R05640, EC 1.14.14.154). Catalysed by sterol 14alpha-demethylase: CYP51A1 (114221218).
Step 6: 4,4-Dimethyl-5alpha-cholesta-8,14,24-trien-3beta-ol <=> 14-Demethyllanosterol. 14-Demethyllanosterol + NADP+ <=> 4,4-Dimethyl-5alpha-cholesta-8,14,24-trien-3beta-ol + NADPH + H+ (R05639, EC 1.3.1.70). Catalysed by Delta14-sterol reductase: TM7SF2 (114220193); Delta14-sterol reductase (lamin-B receptor): LBR (114215496).
Step 7: 14-Demethyllanosterol <=> 4alpha-Methylzymosterol-4-carboxylate. 14-Demethyllanosterol + 6 Ferrocytochrome b5 + 3 Oxygen + 6 H+ <=> 4alpha-Methylzymosterol-4-carboxylate + 6 Ferricytochrome b5 + 4 H2O (R07509, EC 1.14.18.9). Catalysed by methylsterol monooxygenase: MSMO1 (114210190), 114211920.
Step 8: 4alpha-Methylzymosterol-4-carboxylate <=> 3-Keto-4-methylzymosterol. 4alpha-Methylzymosterol-4-carboxylate + NADP+ <=> 3-Keto-4-methylzymosterol + NADPH + H+ + CO2 (R07494, EC 1.1.1.170). Catalysed by sterol-4alpha-carboxylate 3-dehydrogenase (decarboxylating): NSDHL (114200013).
Step 9: 3-Keto-4-methylzymosterol <=> 4alpha-Methylzymosterol. 3-Keto-4-methylzymosterol + NADPH + H+ <=> 4alpha-Methylzymosterol + NADP+ (R07495, EC 1.1.1.270). Catalysed by 17beta-estradiol 17-dehydrogenase / 3beta-hydroxysteroid 3-dehydrogenase: HSD17B7 (114210516).
Step 10: 4alpha-Methylzymosterol <=> 4alpha-Carboxy-5alpha-cholesta-8,24-dien-3beta-ol. 4alpha-Methylzymosterol + 6 Ferrocytochrome b5 + 3 Oxygen + 6 H+ <=> 4alpha-Carboxy-5alpha-cholesta-8,24-dien-3beta-ol + 6 Ferricytochrome b5 + 4 H2O (R12403, EC 1.14.18.9). Catalysed by methylsterol monooxygenase: MSMO1, 114211920.
Step 11: 4alpha-Carboxy-5alpha-cholesta-8,24-dien-3beta-ol <=> Zymosterone. 4alpha-Carboxy-5alpha-cholesta-8,24-dien-3beta-ol + NADP+ <=> Zymosterone + NADPH + H+ + CO2 (R12404, EC 1.1.1.170). Catalysed by sterol-4alpha-carboxylate 3-dehydrogenase (decarboxylating): NSDHL.
Step 12: Zymosterone <=> Zymosterol. Zymosterone + NADPH + H+ <=> Zymosterol + NADP+ (R12405, EC 1.1.1.270). Catalysed by 17beta-estradiol 17-dehydrogenase / 3beta-hydroxysteroid 3-dehydrogenase: HSD17B7.
Step 13: Zymosterol <=> Fecosterol. Reaction R04427. No gene is listed for this step.
Step 14: Fecosterol => Episterol. Reaction R07497. No gene is listed for this step.
Step 15: Episterol <=> 5-Dehydroepisterol. Episterol + 2 Ferrocytochrome b5 + Oxygen + 2 H+ <=> 5-Dehydroepisterol + 2 Ferricytochrome b5 + 2 H2O (R07491, EC 1.14.19.20). Catalysed by Delta7-sterol 5-desaturase: SC5D (114226005).
Step 16: 5-Dehydroepisterol <=> Ergosta-5,7,22,24(28)-tetraen-3beta-ol. Reaction R07506. No gene is listed for this step.
Step 17: Ergosta-5,7,22,24(28)-tetraen-3beta-ol <=> Ergosterol. Reaction R05641. No gene is listed for this step.
Step 18: Ergosterol => Vitamin D2. Ergosterol + hn <=> Vitamin D2 (R03677). Non-enzymatic.

[Reaction sequence 5 (genes listed for only part of it)]
Step 1: D-Ribulose 1,5-bisphosphate <=> 2-Phosphoglycolate + 3-Phospho-D-glycerate. Reaction R03140. No gene is listed for this step.
Step 2: 2-Phosphoglycolate <=> Glycolate. 2-Phosphoglycolate + H2O <=> Glycolate + Orthophosphate (R01334, EC 3.1.3.18). Catalysed by phosphoglycolate phosphatase: PGP (114215726).
Step 3: Glycolate + Oxygen <=> Glyoxylate + Hydrogen peroxide (R00475, EC 1.1.3.15). Catalysed by (S)-2-hydroxy-acid oxidase: HAO2 (114208118), HAO1 (114216435).
Step 4: Hydrogen peroxide <=> Oxygen. 2 Hydrogen peroxide <=> Oxygen + 2 H2O (R00009, EC 1.11.1.6). Catalysed by catalase: CAT (114196902).
Step 5: From the product of step 3: Glyoxylate + L-Glutamate <=> 2-Oxoglutarate + Glycine. Glycine + 2-Oxoglutarate <=> Glyoxylate + L-Glutamate (R00372, EC 2.6.1.44). Catalysed by alanine-glyoxylate transaminase / (R)-3-amino-2-methylpropionate-pyruvate transaminase: AGXT2 (114204858); alanine-glyoxylate transaminase / serine-glyoxylate transaminase / serine-pyruvate transaminase: AGXT (114210876).
* Alternative to step 5: Glyoxylate => Glycine. L-Alanine + Glyoxylate <=> Pyruvate + Glycine (R00369, EC 2.6.1.44). Catalysed by alanine-glyoxylate transaminase / (R)-3-amino-2-methylpropionate-pyruvate transaminase: AGXT2; alanine-glyoxylate transaminase / serine-glyoxylate transaminase / serine-pyruvate transaminase: AGXT.
Step 6: Glycine <=> L-Serine. 5,10-Methylenetetrahydrofolate + Glycine + H2O <=> Tetrahydrofolate + L-Serine (R00945, EC 2.1.2.1). Catalysed by glycine hydroxymethyltransferase: SHMT1 (114198195), SHMT2 (114215070).
Step 7: L-Serine + Glyoxylate <=> Hydroxypyruvate + Glycine (R00588, EC 2.6.1.45). Catalysed by alanine-glyoxylate transaminase / serine-glyoxylate transaminase / serine-pyruvate transaminase: AGXT.
Step 8: Hydroxypyruvate <=> D-Glycerate. D-Glycerate + NAD+ <=> Hydroxypyruvate + NADH + H+ (R01388, EC 1.1.1.81). Catalysed by glyoxylate/hydroxypyruvate reductase: GRHPR (114213561). Alternatively: D-Glycerate + NADP+ <=> Hydroxypyruvate + NADPH + H+ (R01392, EC 1.1.1.79, 1.1.1.81). Catalysed by glyoxylate/hydroxypyruvate reductase: GRHPR.
Step 9: D-Glycerate <=> 3-Phospho-D-glycerate. Reaction R01514. No gene is listed for this step.
Step 10: From the product of step 7: Glycine <=> Ammonia. Glycine + Tetrahydrofolate + NAD+ <=> 5,10-Methylenetetrahydrofolate + Ammonia + CO2 + NADH + H+ (R01221, EC 1.4.1.27). Catalysed by glycine cleavage system P protein (glycine dehydrogenase): GLDC (114212435); dihydrolipoyl dehydrogenase: DLD (114201700); glycine cleavage system T protein (aminomethyltransferase): AMT (114225105); glycine cleavage system H protein: 114197863, GCSH (114201259), 114203057, 114203058, 114208552, 114209064, 114214630, 114216557, 114219993.

[Reaction sequence 6 (genes listed for only part of it)]
Step 1: Ammonia <=> L-Glutamine. ATP + L-Glutamate + Ammonia <=> ADP + Orthophosphate + L-Glutamine (R00253, EC 6.3.1.2). Catalysed by glutamine synthetase: GLUL (114222813).
Step 2: L-Glutamine <=> Carbamoyl phosphate. 2 ATP + L-Glutamine + HCO3- + H2O <=> 2 ADP + Orthophosphate + L-Glutamate + Carbamoyl phosphate (R00575, EC 6.3.5.5). Catalysed by carbamoyl-phosphate synthase / aspartate carbamoyltransferase / dihydroorotase: CAD (114205877).
Step 3: Carbamoyl phosphate <=> L-Citrulline. Carbamoyl phosphate + L-Ornithine <=> Orthophosphate + L-Citrulline (R01398, EC 2.1.3.3). Catalysed by ornithine carbamoyltransferase: OTC (114216860).
Step 4: L-Citrulline <=> N-(L-Arginino)succinate. ATP + L-Citrulline + L-Aspartate <=> AMP + Diphosphate + N-(L-Arginino)succinate (R01954, EC 6.3.4.5). Catalysed by argininosuccinate synthase: ASS1 (114198861).
Step 5: N-(L-Arginino)succinate <=> L-Arginine. N-(L-Arginino)succinate <=> Fumarate + L-Arginine (R01086, EC 4.3.2.1). Catalysed by argininosuccinate lyase: ASL (114214480).
Step 6: L-Arginine <=> CO2 + Ammonia. Reaction R13308. No gene is listed for this step.

[Reaction sequence 7 (genes listed for only part of it)]
Step 1: Acetyl-CoA + Oxaloacetate <=> Citrate. Citrate + CoA <=> Acetyl-CoA + H2O + Oxaloacetate (R00351, EC 2.3.3.1). Catalysed by citrate synthase: CS (114214865).
Step 2: Citrate <=> cis-Aconitate. Citrate <=> cis-Aconitate + H2O (R01325, EC 4.2.1.3). Catalysed by aconitate hydratase: ACO1 (114218168), ACO2 (114218348).
Step 3: cis-Aconitate <=> Isocitrate. Isocitrate <=> cis-Aconitate + H2O (R01900, EC 4.2.1.3). Catalysed by aconitate hydratase: ACO1, ACO2.
Step 4: Isocitrate <=> Glyoxylate. Reaction R00479. No gene is listed for this step.
Step 5: Acetyl-CoA + Glyoxylate => (S)-Malate. Reaction R00472 or R00473 then R10612. No gene is listed for this step.
Step 6: (S)-Malate <=> Oxaloacetate. (S)-Malate + NAD+ <=> Oxaloacetate + NADH + H+ (R00342, EC 1.1.1.37). Catalysed by malate dehydrogenase: MDH1 (114198302); malate dehydrogenase: 114199971, 114210027, 114211982, MDH2 (114214464).

[Further reactions]
* Obtusifoliol <=> 4alpha-Methyl-5alpha-ergosta-8,14,24(28)-trien-3beta-ol. Obtusifoliol + 3 [Reduced NADPH---hemoprotein reductase] + 3 Oxygen <=> 4alpha-Methyl-5alpha-ergosta-8,14,24(28)-trien-3beta-ol + Formate + 3 [Oxidized NADPH---hemoprotein reductase] + 4 H2O (R05731, EC 1.14.14.154). Catalysed by sterol 14alpha-demethylase: CYP51A1.
* 4alpha-Methyl-5alpha-ergosta-8,14,24(28)-trien-3beta-ol <=> 4alpha-Methylfecosterol. 4alpha-Methyl-5alpha-ergosta-8,14,24(28)-trien-3beta-ol + NADPH + H+ <=> 4alpha-Methylfecosterol + NADP+ (R07483, EC 1.3.1.70). Catalysed by Delta14-sterol reductase: TM7SF2.
* 4alpha-Methylfecosterol <=> 24-Methylenelophenol (R07484, EC 5.3.3.5). Catalysed by cholestenol Delta-isomerase: EBP (114216853).
* Delta7-Avenasterol <=> 5-Dehydroavenasterol. Delta7-Avenasterol + 2 Ferrocytochrome b5 + Oxygen + 2 H+ <=> 5-Dehydroavenasterol + 2 Ferricytochrome b5 + 2 H2O (R07486, EC 1.14.19.20). Catalysed by Delta7-sterol 5-desaturase: SC5D.
* 5-Dehydroavenasterol <=> Isofucosterol (R07487, EC 1.3.1.21). Catalysed by 7-dehydrocholesterol reductase: DHCR7 (114220354).
* Isofucosterol <=> beta-Sitosterol. Isofucosterol + NADPH + H+ <=> beta-Sitosterol + NADP+ (R07488, EC 1.3.1.-). Catalysed by Delta24-sterol reductase: DHCR24 (114212110).
* 5-Dehydroepisterol <=> 24-Methylenecholesterol (R07492, EC 1.3.1.21). Catalysed by 7-dehydrocholesterol reductase: DHCR7.
* 24-Methylenecholesterol <=> Campesterol. 24-Methylenecholesterol + NADPH + H+ <=> Campesterol + NADP+ (R07493, EC 1.3.1.-). Catalysed by Delta24-sterol reductase: DHCR24.
* OPC8-CoA <=> trans-2-Enoyl-OPC8-CoA. OPC8-CoA + FAD <=> trans-2-Enoyl-OPC8-CoA + FADH2 (R07888, EC 1.3.3.6). Catalysed by acyl-CoA oxidase: ACOX3 (114197905), ACOX1 (114216211).
* 3-Oxo-OPC8-CoA <=> OPC6-CoA. OPC6-CoA + Acetyl-CoA <=> CoA + 3-Oxo-OPC8-CoA (R07891, EC 2.3.1.16). Catalysed by acetyl-CoA acyltransferase 1: ACAA1.
* OPC6-CoA <=> trans-2-Enoyl-OPC6-CoA. OPC6-CoA + FAD <=> trans-2-Enoyl-OPC6-CoA + FADH2 (R07892, EC 1.3.3.6). Catalysed by acyl-CoA oxidase: ACOX3, ACOX1.
* 3-Oxo-OPC6-CoA <=> OPC4-CoA. OPC4-CoA + Acetyl-CoA <=> CoA + 3-Oxo-OPC6-CoA (R07895, EC 2.3.1.16). Catalysed by acetyl-CoA acyltransferase 1: ACAA1.
* OPC4-CoA <=> trans-2-Enoyl-OPC4-CoA. OPC4-CoA + FAD <=> trans-2-Enoyl-OPC4-CoA + FADH2 (R07896, EC 1.3.3.6). Catalysed by acyl-CoA oxidase: ACOX3, ACOX1.
* 3-Oxo-OPC4-CoA <=> (+)-7-Isojasmonic acid CoA. (+)-7-Isojasmonic acid CoA + Acetyl-CoA <=> CoA + 3-Oxo-OPC4-CoA (R07899, EC 2.3.1.16). Catalysed by acetyl-CoA acyltransferase 1: ACAA1.
* 3-Methyl-2-oxobutanoic acid <=> L-Valine. L-Valine + 2-Oxoglutarate <=> 3-Methyl-2-oxobutanoic acid + L-Glutamate (R01214, EC 2.6.1.42). Catalysed by branched-chain amino acid aminotransferase: BCAT2 (114199652), BCAT1 (114216653).
* (S)-3-Methyl-2-oxopentanoic acid <=> L-Isoleucine. L-Isoleucine + 2-Oxoglutarate <=> (S)-3-Methyl-2-oxopentanoic acid + L-Glutamate (R02199, EC 2.6.1.42). Catalysed by branched-chain amino acid aminotransferase: BCAT2, BCAT1.
* L-Glutamate <=> L-Glutamyl-tRNA(Glu). tRNA(Glu) + L-Glutamate + ATP <=> L-Glutamyl-tRNA(Glu) + Diphosphate + AMP (R05578, EC 6.1.1.17). Catalysed by glutamyl-tRNA synthetase: EARS2 (114198812); bifunctional glutamyl/prolyl-tRNA synthetase: EPRS1 (114210420).
* Riboflavin <=> FMN. ATP + Riboflavin <=> ADP + FMN (R00549, EC 2.7.1.26). Catalysed by riboflavin kinase: RFK (114201581).
* FMN <=> FAD. ATP + FMN <=> Diphosphate + FAD (R00161, EC 2.7.7.2). Catalysed by FAD synthetase: FLAD1 (114198686).
* 4-Hydroxybenzoate + all-trans-Polyprenyl diphosphate <=> 4-Hydroxy-3-polyprenylbenzoate. all-trans-Polyprenyl diphosphate + 4-Hydroxybenzoate <=> 4-Hydroxy-3-polyprenylbenzoate + Diphosphate (R05000, EC 2.5.1.39). Catalysed by 4-hydroxybenzoate polyprenyltransferase: COQ2 (114224915).
* 2-Methoxy-6-all-trans-polyprenyl-1,4-benzoquinol <=> 5-Methoxy-2-methyl-3-(all-trans-polyprenyl)benzene-1,4-diol. S-Adenosyl-L-methionine + 2-Methoxy-6-all-trans-polyprenyl-1,4-benzoquinol <=> S-Adenosyl-L-homocysteine + 5-Methoxy-2-methyl-3-(all-trans-polyprenyl)benzene-1,4-diol (R09737, EC 2.1.1.201). Catalysed by 2-methoxy-6-polyprenyl-1,4-benzoquinol methylase: COQ5 (114219194).
* 5-Methoxy-2-methyl-3-(all-trans-polyprenyl)benzene-1,4-diol <=> 3-Demethylubiquinol. 5-Methoxy-2-methyl-3-(all-trans-polyprenyl)benzene-1,4-diol + Reduced acceptor + Oxygen <=> 3-Demethylubiquinol + Acceptor + H2O (R12067, EC 1.14.99.60). Catalysed by 3-demethoxyubiquinol 3-hydroxylase: COQ7 (114199680).
* D-Fructose 6-phosphate <=> D-Mannose 6-phosphate. D-Mannose 6-phosphate <=> D-Fructose 6-phosphate (R00772, EC 5.3.1.8). Catalysed by mannose-6-phosphate isomerase: MPI (114206373).
* D-Mannose 6-phosphate <=> D-Mannose 1-phosphate (R01818, EC 5.4.2.8). Catalysed by phosphomannomutase: PMM1 (114218361), PMM2 (114219844).
* D-Mannose 1-phosphate <=> GDP-mannose. GTP + D-Mannose 1-phosphate <=> Diphosphate + GDP-mannose (R00885, EC 2.7.7.13). Catalysed by mannose-1-phosphate guanylyltransferase: GMPPA (114200189), GMPPB (114224997).
* L-Galactose <=> L-Galactono-1,4-lactone. L-Galactose + NAD+ <=> L-Galactono-1,4-lactone + NADH + H+ (R07675, EC 1.1.1.122). Catalysed by D-threo-aldose 1-dehydrogenase: HSD17B14 (114199636).
* L-Methionine <=> S-Adenosyl-L-methionine. Orthophosphate + Diphosphate + S-Adenosyl-L-methionine <=> ATP + L-Methionine + H2O (R00177, EC 2.5.1.6). Catalysed by S-adenosylmethionine synthetase: MAT2B (114211946), MAT1A (114214208), MAT2A (114223456).
* L-Tryptophan <=> Tryptamine. L-Tryptophan <=> Tryptamine + CO2 (R00685, EC 4.1.1.105, 4.1.1.28). Catalysed by aromatic-L-amino-acid/L-tryptophan decarboxylase: DDC (114213688).
* Amylose <=> Starch (R02110, EC 2.4.1.18). Catalysed by 1,4-alpha-glucan branching enzyme: GBE1 (114219226).
* L-Aspartate <=> beta-Alanine. L-Aspartate <=> beta-Alanine + CO2 (R00489, EC 4.1.1.11, 4.1.1.15). Catalysed by glutamate decarboxylase: GAD2 (114217326), GAD1 (114224321); sulfinoalanine decarboxylase / aspartate 1-decarboxylase: GADL1 (114212329), CSAD (114225748).
* dTDP-glucose <=> dTDP-4-oxo-6-deoxy-D-glucose. dTDP-glucose <=> dTDP-4-oxo-6-deoxy-D-glucose + H2O (R06513, EC 4.2.1.46). Catalysed by dTDP-glucose 4,6-dehydratase: TGDS (114215815).
* Phenylpyruvate <=> L-Phenylalanine. L-Phenylalanine + 2-Oxoglutarate <=> Phenylpyruvate + L-Glutamate (R00694, EC 2.6.1.1, 2.6.1.5). Catalysed by tyrosine aminotransferase: TAT (114203313); aspartate aminotransferase, cytoplasmic: GOT1L1 (114202232), GOT1 (114205315); aspartate aminotransferase, mitochondrial: GOT2 (114202043).
* 24-Methylenecholesterol <=> 24-epi-Campesterol. 24-Methylenecholesterol + NADPH + H+ <=> 24-epi-Campesterol + NADP+ (R11096, EC 1.3.1.-). Catalysed by Delta24-sterol reductase: DHCR24.
* trans,trans-Farnesyl diphosphate <=> ditrans,polycis-Polyprenyl diphosphate. trans,trans-Farnesyl diphosphate + n Isopentenyl diphosphate <=> ditrans,polycis-Polyprenyl diphosphate + n Diphosphate (R05556, EC 2.5.1.87). Catalysed by ditrans,polycis-polyprenyl diphosphate synthase: DHDDS (114217004); dehydrodolichyl diphosphate syntase complex subunit NUS1: NUS1 (114219547).
* trans,trans-Farnesyl diphosphate <=> all-trans-Decaprenyl diphosphate. trans,trans-Farnesyl diphosphate + 7 Isopentenyl diphosphate <=> all-trans-Decaprenyl diphosphate + 7 Diphosphate (R09249, EC 2.5.1.91). Catalysed by decaprenyl-diphosphate synthase subunit 1: PDSS1 (114217344); decaprenyl-diphosphate synthase subunit 2: PDSS2 (114209985).
* trans,trans-Farnesyl diphosphate <=> S-Farnesyl protein. trans,trans-Farnesyl diphosphate + Protein-cysteine <=> S-Farnesyl protein + Diphosphate (R09844, EC 2.5.1.58). Catalysed by protein farnesyltransferase subunit beta: FNTB (114218957); protein farnesyltransferase/geranylgeranyltransferase type-1 subunit alpha: 114219148, FNTA (114224831).
* S-Farnesyl protein <=> Protein C-terminal S-farnesyl-L-cysteine. S-Farnesyl protein + H2O <=> Protein C-terminal S-farnesyl-L-cysteine + Peptide (R09845, EC 3.4.24.84). Catalysed by STE24 endopeptidase: ZMPSTE24 (114224265); intramembrane prenyl-peptidase: RCE1 (114220548).
* Protein C-terminal S-farnesyl-L-cysteine <=> Protein C-terminal S-farnesyl-L-cysteine methyl ester. S-Adenosyl-L-methionine + Protein C-terminal S-farnesyl-L-cysteine <=> S-Adenosyl-L-homocysteine + Protein C-terminal S-farnesyl-L-cysteine methyl ester (R04496, EC 2.1.1.100). Catalysed by protein-S-isoprenylcysteine O-methyltransferase: ICMT (114213274).
* Farnesylcysteine <=> 2-trans,6-trans-Farnesal. Farnesylcysteine + Oxygen + H2O <=> 2-trans,6-trans-Farnesal + L-Cysteine + Hydrogen peroxide (R09562, EC 1.8.3.5, 1.8.3.6). Catalysed by prenylcysteine oxidase / farnesylcysteine lyase: PCYOX1L (114211963), PCYOX1 (114218922).
* Lanosterol <=> 4,4-Dimethyl-5alpha-cholesta-8,14,24-trien-3beta-ol. Lanosterol + 6 Reduced ferredoxin + 6 H+ + 3 Oxygen <=> 4,4-Dimethyl-5alpha-cholesta-8,14,24-trien-3beta-ol + Formate + 6 Oxidized ferredoxin + 4 H2O (R12323, EC 1.14.15.36). Catalysed by sterol 14alpha-demethylase: CYP51A1.
* Zymosterol <=> 5alpha-Cholest-8-en-3beta-ol. Zymosterol + NADPH + H+ <=> 5alpha-Cholest-8-en-3beta-ol + NADP+ (R07498, EC 1.3.1.72). Catalysed by Delta24-sterol reductase: DHCR24.
* Acyl-carrier protein + Malonyl-CoA <=> Malonyl-[acyl-carrier protein]. Malonyl-CoA + Acyl-carrier protein <=> CoA + Malonyl-[acyl-carrier protein] (R01626, EC 2.3.1.39). Catalysed by [acyl-carrier-protein] S-malonyltransferase: MCAT (114218539).
* Acetyl-CoA + Oxaloacetate <=> Citrate. ATP + Citrate + CoA <=> ADP + Orthophosphate + Acetyl-CoA + Oxaloacetate (R00352, EC 2.3.3.8). Catalysed by ATP citrate (pro-S)-lyase: ACLY (114201339).
* Acetyl-CoA <=> Malonyl-CoA. ATP + Acetyl-CoA + HCO3- <=> ADP + Orthophosphate + Malonyl-CoA (R00742, EC 6.4.1.2). Catalysed by acetyl-CoA carboxylase / biotin carboxylase 2: ACACB (114219120); acetyl-CoA carboxylase / biotin carboxylase 1: ACACA (114213809).
* Acetaldehyde <=> Acetate. Acetaldehyde + NAD+ + H2O <=> Acetate + NADH + H+ (R00710, EC 1.2.1.3). Catalysed by aldehyde dehydrogenase (NAD+): ALDH3A2 (114198199), ALDH16A1 (114199647), ALDH1B1 (114213574), 114217289, 114218492, 114219023, ALDH2 (114219083), 114224513; aldehyde dehydrogenase family 9 member A1: ALDH9A1 (114210485); aldehyde dehydrogenase family 7 member A1: ALDH7A1 (114209580).
* Acetate <=> Acetyl-CoA. ATP + Acetate + CoA <=> AMP + Diphosphate + Acetyl-CoA (R00235, EC 6.2.1.1). Catalysed by acetyl-CoA synthetase: ACSS2 (114220615), ACSS1 (114224502).
* Propanoyl-CoA + Acetyl-CoA <=> 2-Methylacetoacetyl-CoA. Propanoyl-CoA + Acetyl-CoA <=> CoA + 2-Methylacetoacetyl-CoA (R00927, EC 2.3.1.16). Catalysed by acetyl-CoA acyltransferase 2: ACAA2; acetyl-CoA acyltransferase: HADHB; acetyl-CoA acyltransferase 1: ACAA1.
* cis-beta-D-Glucosyl-2-hydroxycinnamate <=> cis-2-Hydroxycinnamate. cis-beta-D-Glucosyl-2-hydroxycinnamate + H2O <=> cis-2-Hydroxycinnamate + D-Glucose (R04998, EC 3.2.1.21). Catalysed by beta-glucosidase: 114196607.
* Acetaldehyde <=> Acetate. Acetaldehyde + NADP+ + H2O <=> Acetate + NADPH + H+ (R00711, EC 1.2.1.5). Catalysed by aldehyde dehydrogenase (NAD(P)+): ALDH3A1 (114198189), ALDH3B1 (114220292), ALDH3B2 (114220368).
* Very-long-chain acyl-CoA + Malonyl-CoA <=> Very-long-chain 3-oxoacyl-CoA. Very-long-chain acyl-CoA + Malonyl-CoA <=> Very-long-chain 3-oxoacyl-CoA + CO2 + CoA (R10825, EC 2.3.1.199). Catalysed by elongation of very long chain fatty acids protein 6: ELOVL6 (114222664); elongation of very long chain fatty acids protein 2: ELOVL2 (114212559); elongation of very long chain fatty acids protein 5: ELOVL5 (114204413); elongation of very long chain fatty acids protein 1: ELOVL1 (114224186); elongation of very long chain fatty acids protein 3: ELOVL3 (114205187); elongation of very long chain fatty acids protein 4: ELOVL4 (114213082); elongation of very long chain fatty acids protein 7: ELOVL7 (114221006).
* Malonyl-CoA <=> Dodecanoyl-[acyl-carrier protein]. Malonyl-CoA + Acetyl-CoA <=> Dodecanoyl-[acyl-carrier protein] (R11671). Catalysed by [acyl-carrier-protein] S-malonyltransferase: MCAT.
* 4-Hydroxybenzoate + all-trans-Nonaprenyl diphosphate <=> 3-Nonaprenyl-4-hydroxybenzoate. all-trans-Nonaprenyl diphosphate + 4-Hydroxybenzoate <=> Diphosphate + 3-Nonaprenyl-4-hydroxybenzoate (R07273, EC 2.5.1.39). Catalysed by 4-hydroxybenzoate polyprenyltransferase: COQ2.
* (9Z,12Z,15Z)-Octadecatrienoic acid <=> Stearidonic acid. (9Z,12Z,15Z)-Octadecatrienoic acid + Reduced acceptor + Oxygen <=> Stearidonic acid + Acceptor + 2 H2O (R07861, EC 1.14.19.-). Catalysed by acyl-CoA 6-desaturase (Delta-6 desaturase): FADS2 (114220204).
* L-Aspartate <=> Oxaloacetate. L-Aspartate + 2-Oxoglutarate <=> Oxaloacetate + L-Glutamate (R00355, EC 2.6.1.1). Catalysed by aspartate aminotransferase, cytoplasmic: GOT1L1, GOT1; aspartate aminotransferase, mitochondrial: GOT2.
* Pyruvate <=> Phosphoenolpyruvate. ATP + Pyruvate <=> ADP + Phosphoenolpyruvate (R00200, EC 2.7.1.40). Catalysed by pyruvate kinase: PKM (114206544); pyruvate kinase isozymes R/L: PKLR (114198647).

Name of this pathway: Biosynthesis of secondary metabolites - Eumetopias jubatus (Steller sea lion)
KEGG pathway eju01110
Class: Pathway map
